# Cardiolipin Biosynthesis CL(14:0/a-15:0/i-17:0/i-18:0) (SMP0277034)

Organism: Mus musculus
Category: Metabolite Pathway / Metabolic

## Description
Cardiolipin (CL) is an important component of the inner mitochondrial membrane where it constitutes about 20% of the total lipid composition. It is essential for the optimal function of numerous enzymes that are involved in mitochondrial energy metabolism (Wikipedia). Cardiolipin biosynthesis occurs mainly in the mitochondria, but there also exists an alternative synthesis route for CDP-diacylglycerol that takes place in the endoplasmic reticulum. This second route may supplement this pathway. All membrane-localized enzymes are coloured dark green in the image. First, dihydroxyacetone phosphate (or glycerone phosphate) from glycolysis is used by the cytosolic enzyme glycerol-3-phosphate dehydrogenase [NAD(+)] to synthesize sn-glycerol 3-phosphate. Second, the mitochondrial outer membrane enzyme glycerol-3-phosphate acyltransferase esterifies an acyl-group to the sn-1 position of sn-glycerol 3-phosphate to form 1-acyl-sn-glycerol 3-phosphate (lysophosphatidic acid or LPA). Third, the enzyme 1-acyl-sn-glycerol-3-phosphate acyltransferase converts LPA into phosphatidic acid (PA or 1,2-diacyl-sn-glycerol 3-phosphate) by esterifying an acyl-group to the sn-2 position of the glycerol backbone. PA is then transferred to the inner mitochondrial membrane to continue cardiolipin synthesis. Fourth, magnesium-dependent phosphatidate cytidylyltransferase catalyzes the conversion of PA into CDP-diacylglycerol. Fifth, CDP-diacylglycerol--glycerol-3-phosphate 3-phosphatidyltransferase synthesizes phosphatidylglycerophosphate (PGP). Sixth, phosphatidylglycerophosphatase and protein-tyrosine phosphatase dephosphorylates PGP to form phosphatidylglycerol (PG). Last, cardiolipin synthase catalyzes the synthesis of cardiolipin by transferring a phosphatidyl group from a second CDP-diacylglycerol to PG. It requires a divalent metal cation cofactor.

## References
PMID 3027100, PMID 3755721, PMID 3015943, PMID 1721057, PMID 16682971, PMID 16141072